One subsystem of metaCycRxns (SysBioChalmers/RAVEN), a genome-scale metabolic model of an organism or community that the file does not name: 7 reactions.

1. RXN-19167, EC 2.5.1.150
   DMAPP + Lycopene + H2O -> (3R,6E,8E,10E,12E,14E,16E,18E,20E,22E,24E,26E)-2,6,10,14,19,23,27,31-octamethyl-3-(3-methylbut-2-en-1-yl)dotriaconta-6,8,10,12,14,16,18,20,22,24,26,28,30-tridecaen-2-ol + PPi

2. RXN-16703, EC 1.3.99.37
   an oxidized electron carrier + (3R,6E,8E,10E,12E,14E,16E,18E,20E,22E,24E,26E)-2,6,10,14,19,23,27,31-octamethyl-3-(3-methylbut-2-en-1-yl)dotriaconta-6,8,10,12,14,16,18,20,22,24,26,28,30-tridecaen-2-ol -> (3S,4E,6E,8E,10E,12E,14E,16E,18E,20E,22E,24E,26E)-2,6,10,14,19,23,27,31-octamethyl-3-(3-methylbut-2-en-1-yl)dotriaconta-4,6,8,10,12,14,16,18,20,22,24,26,30-tridecaen-2-ol + A(H2)

3. RXN-19166, EC 2.5.1.150
   (3S,4E,6E,8E,10E,12E,14E,16E,18E,20E,22E,24E,26E)-2,6,10,14,19,23,27,31-octamethyl-3-(3-methylbut-2-en-1-yl)dotriaconta-4,6,8,10,12,14,16,18,20,22,24,26,30-tridecaen-2-ol + DMAPP + H2O -> (3S,4E,6E,8E,10E,12E,14E,16E,18E,20E,22E,24E,26E,30R)-2,6,10,14,19,23,27,31-octamethyl-3,30-bis(3-methylbut-2-en-1-yl)dotriaconta-4,6,8,10,12,14,16,18,20,22,24,26-dodecaene-2,31-diol + PPi

4. RXN-16704, EC 1.3.99.37
   an oxidized electron carrier + (3S,4E,6E,8E,10E,12E,14E,16E,18E,20E,22E,24E,26E,30R)-2,6,10,14,19,23,27,31-octamethyl-3,30-bis(3-methylbut-2-en-1-yl)dotriaconta-4,6,8,10,12,14,16,18,20,22,24,26-dodecaene-2,31-diol -> (3S,4E,6E,8E,10E,12E,14E,16E,18E,20E,22E,24E,26E,28E,30S)-2,6,10,14,19,23,27,31-octamethyl-3,30-bis(3-methylbut-2-en-1-yl)dotriaconta-4,6,8,10,12,14,16,18,20,22,24,26,28-tridecaene-2,31-diol + A(H2)

5. RXN-19170
   (3S,4E,6E,8E,10E,12E,14E,16E,18E,20E,22E,24E,26E,28E,30S)-2,6,10,14,19,23,27,31-octamethyl-3,30-bis(3-methylbut-2-en-1-yl)dotriaconta-4,6,8,10,12,14,16,18,20,22,24,26,28-tridecaene-2,31-diol -> 2-(4-hydroxy-3-methylbut-2-enyl)-2'-(3-methylbut-2-enyl)-3',4'-didehydro-1',2'-dihydro-beta,psi-caroten-1'-ol

6. RXN-19172
   2-(4-hydroxy-3-methylbut-2-enyl)-2'-(3-methylbut-2-enyl)-3',4'-didehydro-1',2'-dihydro-beta,psi-caroten-1'-ol -> 2,2'-bis-(4-hydroxy-3-methybut-2-enyl)-beta,beta-carotene

7. RXN-19173
   UDP-glucose + 2,2'-bis-(4-hydroxy-3-methybut-2-enyl)-beta,beta-carotene -> 2,2'-bis-(4-hydroxy-3-methybut-2-enyl)-beta,beta-carotene monoglucoside + H+ + UDP

Subsystem: 2,2'-bis-(4-hydroxy-3-methybut-2-enyl)-beta,beta-carotene monoglucoside biosynthesis